Tryptophan metabolism in Acinetobacter radioresistens NIPH 2130
Subsystem of AGORA 1.03 Acinetobacter radioresistens NIPH 2130, a genome-scale metabolic model of Acinetobacter radioresistens NIPH 2130. It holds 13 reactions and 17 genes.

1. 5-Hydroxy-L-Tryptophan Decarboxy-Lyase (5HLTDL), EC 4.1.1.28
   5-hydroxy-L-tryptophan + H+ → CO2 + serotonin(1+)  (cytosol)
   Genes: g.31202.CDS.1190

2. 5-Hydroxykynurenamine Decarboxy-Lyase (5HXKYNDCL), EC 4.1.1.28
   5-hydroxykynurenine + H+ → 5-Hydroxykynurenamine + CO2  (cytosol)
   Genes: g.31202.CDS.1190

3. Acetyl Coenzyme A C-Acetyltransferase (ACACT1r), EC 2.3.1.9
   2 Acetyl-CoA ⇌ Acetoacetyl-CoA + CoA  (cytosol)
   Genes: (g.31202.CDS.1556 or g.31202.CDS.1432 or g.31202.CDS.2849 or g.31202.CDS.511) or (g.31202.CDS.421 or g.31202.CDS.1958 or g.31202.CDS.511 or g.31202.CDS.1998 or g.31202.CDS.1556 or g.31202.CDS.1957 or g.31202.CDS.1432)

4. anthranilate synthase (ANS), EC 4.1.3.27
   chorismate + L-glutamine → anthranilate + L-glutamate(1-) + H+ + pyruvate  (cytosol)
   Genes: 1217674.3.peg.1388 or 1217674.3.peg.622

5. anthranilate phosphoribosyltransferase (ANPRT), EC 2.4.2.18
   anthranilate + 5-Phospho-alpha-D-ribose 1-diphosphate → Diphosphate + N-(5-Phospho-D-ribosyl)anthranilate  (cytosol)
   Genes: 1217674.3.peg.623

6. phosphoribosylanthranilate isomerase (PRAI), EC 5.3.1.24
   N-(5-Phospho-D-ribosyl)anthranilate ⇌ 1-(2-Carboxyphenylamino)-1-deoxy-D-ribulose 5-phosphate  (cytosol)
   Genes: 1217674.3.peg.2044

7. indole-3-glycerol-phosphate synthase (IGPS), EC 4.1.1.48
   1-(2-Carboxyphenylamino)-1-deoxy-D-ribulose 5-phosphate + H+ → C-(3-Indolyl)-glycerol 3-phosphate + CO2 + H2O  (cytosol)
   Genes: 1217674.3.peg.624

8. tryptophan synthase (indoleglycerol phosphate) (TRPS1), EC 4.2.1.20
   C-(3-Indolyl)-glycerol 3-phosphate + L-serine → Glyceraldehyde 3-phosphate + H2O + L-tryptophan  (cytosol)
   Genes: 1217674.3.peg.2045 or 1217674.3.peg.2051

9. L-Tryptophan Decarboxy-Lyase (LTDCL), EC 4.1.1.28
   H+ + L-tryptophan → CO2 + tryptaminium  (cytosol)
   Genes: g.31202.CDS.1190

10. tryptophan transaminase (TRPTA), EC 2.6.1.27
   2-Oxoglutarate + L-tryptophan ⇌ L-glutamate(1-) + Indolepyruvate  (cytosol)
   Genes: 1217674.3.peg.2068

11. tryptophan synthase (indoleglycerol phosphate) (TRPS3), EC 4.1.2.8, 4.2.1.20
   C-(3-Indolyl)-glycerol 3-phosphate → Glyceraldehyde 3-phosphate + Indole  (cytosol)
   Genes: 1217674.3.peg.2045 or 1217674.3.peg.2051

12. tryptophan synthase (indole) (TRPS2), EC 4.2.1.122, 4.2.1.20
   Indole + L-serine → H2O + L-tryptophan  (cytosol)
   Genes: 1217674.3.peg.2045 or 1217674.3.peg.2051

13. anthranilate synthase 2 (ANS2), EC 4.1.3.27
   chorismate + Ammonium → anthranilate + H2O + H+ + pyruvate  (cytosol)
   Genes: 1217674.3.peg.1388 or 1217674.3.peg.622